B_producta (DriesClose/Validation-PaRMMoSaHN): salicortin biosynthesis
Organism: an organism or community that the file does not name
3 reactions and 2 genes.

- H+ + NADH + Cyclohexanone ⇌ NAD + Hexalin in the cytosol. cyclohexanol:NAD+ oxidoreductase (EC 1.1.1.245), encoded by OCPOBL_03325.
- NAD + 2-phenylethanol ⇌ H+ + NADH + alpha-Tolualdehyde in the cytosol. Phenylethylalcohol:NAD+ oxidoreductase (EC 1.1.1.1), encoded by OCPOBL_15640.
- NAD + Tyrosol ⇌ H+ + NADH + 4-Hydroxyphenylacetaldehyde in the cytosol. 4-Hydroxyphenylethanol:NAD+ oxidoreductase (EC 1.1.1.1), encoded by OCPOBL_15640.

Genes: OCPOBL_03325, OCPOBL_15640